# Cardiolipin Biosynthesis CL(i-15:0/i-15:0/23:0/24:0) (SMP0512811)

Organism: Mus musculus
Category: Metabolite Pathway / Metabolic

## Summary
Cardiolipin (CL) is an important component of the inner mitochondrial membrane where it constitutes about 20% of the total lipid composition. It is essential for the optimal function of numerous enzymes that are involved in mitochondrial energy metabolism (Wikipedia). Cardiolipin biosynthesis occurs mainly in the mitochondria, but there also exists an alternative synthesis route for CDP-diacylglycerol that takes place in the endoplasmic reticulum. This second route may supplement this pathway. All membrane-localized enzymes are coloured dark green in the image. First, dihydroxyacetone phosphate (or glycerone phosphate) from glycolysis is used by the cytosolic enzyme glycerol-3-phosphate dehydrogenase [NAD(+)] to synthesize sn-glycerol 3-phosphate. Second, the mitochondrial outer membrane enzyme glycerol-3-phosphate acyltransferase esterifies an acyl-group to the sn-1 position of sn-glycerol 3-phosphate to form 1-acyl-sn-glycerol 3-phosphate (lysophosphatidic acid or LPA). Third, the enzyme 1-acyl-sn-glycerol-3-phosphate acyltransferase converts LPA into phosphatidic acid (PA or 1,2-diacyl-sn-glycerol 3-phosphate) by esterifying an acyl-group to the sn-2 position of the glycerol backbone. PA is then transferred to the inner mitochondrial membrane to continue cardiolipin synthesis. Fourth, magnesium-dependent phosphatidate cytidylyltransferase catalyzes the conversion of PA into CDP-diacylglycerol. Fifth, CDP-diacylglycerol--glycerol-3-phosphate 3-phosphatidyltransferase synthesizes phosphatidylglycerophosphate (PGP). Sixth, phosphatidylglycerophosphatase and protein-tyrosine phosphatase dephosphorylates PGP to form phosphatidylglycerol (PG). Last, cardiolipin synthase catalyzes the synthesis of cardiolipin by transferring a phosphatidyl group from a second CDP-diacylglycerol to PG. It requires a divalent metal cation cofactor.

## Proteins
Glycerol-3-phosphate dehydrogenase [NAD(+)], cytoplasmic (Gpd1, P13707); Glycerol-3-phosphate dehydrogenase [NAD(+)], cytoplasmic (Gpd1, Q5DTS5); 1-Acyl-sn-glycerol-3-phosphate acyltransferase epsilon (Agpat5, Q9D1E8); 1-acyl-sn-glycerol-3-phosphate acyltransferase epsilon (Agpat5, Q8CGN6); Phosphatidate cytidylyltransferase 2 (Cds2, Q99L43); Phosphatidate cytidylyltransferase 2 (Cds2, Q6NSU1); CDP-diacylglycerol--glycerol-3-phosphate 3-phosphatidyltransferase, mitochondrial (Pgs1, Q8BHF7); CDP-diacylglycerol--glycerol-3-phosphate 3-phosphatidyltransferase, mitochondrial (Pgs1, Q8R4R7); Phosphatidylglycerophosphatase and protein-tyrosine phosphatase 1 (Ptpmt1, Q66GT5); Phosphatidylglycerophosphatase and protein-tyrosine phosphatase 1 (Ptpmt1, Q9D622); Glycerol-3-phosphate acyltransferase; Cardiolipin synthase

## Genes in the diagram
Gpam, Crls1

## Metabolites
CDP-DG(i-15:0/i-15:0); Coenzyme A; Cytidine monophosphate; Cytidine triphosphate; Dihydroxyacetone phosphate; Glycerol 3-phosphate; Hydrogen Ion; Isopentadecanoyl-CoA; LysoPA(i-15:0/0:0); NAD; NADH; PA(i-15:0/i-15:0); PG(16:0/16:0); Phosphate; Pyrophosphate; Water

## Reactions among these elements
1. Dihydroxyacetone phosphate + NADH => Glycerol 3-phosphate + NAD; enzyme: Glycerol-3-phosphate dehydrogenase [NAD(+)], cytoplasmic (Gpd1)
2. Isopentadecanoyl-CoA + Glycerol 3-phosphate => Coenzyme A + LysoPA(i-15:0/0:0); enzyme: Glycerol-3-phosphate acyltransferase

## References
PMID 3027100, PMID 3755721, PMID 3015943, PMID 1721057, PMID 16682971, PMID 16141072